Threonine and Homoserine Biosynthesis in Tropheryma whipplei str. Twist
Subsystem of Tropheryma_whipplei_str._Twist_SEED_model (yw595/SEED), a genome-scale metabolic model of Tropheryma whipplei str. Twist. It holds 4 reactions and 4 genes.

1. ATP:L-aspartate 4-phosphotransferase (rxn00337), EC 2.7.2.4
   ATP + L-Aspartate + H+ <-> ADP + 4-Phospho-L-aspartate  (cytosol)
   Genes: peg.708

2. L-Aspartate-4-semialdehyde:NADP+ oxidoreductase (phosphorylating) (rxn01643), EC 1.2.1.11
   NADPH + 4-Phospho-L-aspartate -> NADP + Phosphate + L-Aspartate4-semialdehyde  (cytosol)
   Genes: peg.707

3. L-Homoserine:NAD+ oxidoreductase (rxn01301), EC 1.1.1.3
   NAD + L-Homoserine <-> NADH + H+ + L-Aspartate4-semialdehyde  (cytosol)
   Genes: peg.439

4. O-Phospho-L-homoserine phospho-lyase (adding water) (rxn01069), EC 4.2.99.2
   H2O + O-Phospho-L-homoserine -> Phosphate + H+ + L-Threonine  (cytosol)
   Genes: peg.438

Genes: peg.707, peg.708, peg.439, peg.438